A KEGG organism pathway
Organism: Corynebacterium glutamicum ATCC 21831 (Prokaryotes > Bacteria > Actinomycetota > Corynebacterium)
Projected from a reference pathway through KEGG orthologs, so not all of it need apply to this organism.

[Interactions and regulation (reference wiring, genes placed by orthology)]
- AR0_09110 [ptsI] activates AR0_09130 [ptsH] by phosphorylation.
- AR0_09130 [ptsH] activates AR0_12820 [scrA], AR0_07320 [bglF] and the complex of AR0_14705 [ulaA] + AR0_14710 [ulaC] by phosphorylation.
- AR0_07320 [bglF] is linked to Arbutin 6-phosphate/Salicin 6-phosphate (relation type not given).
- AR0_12820 [scrA] is linked to Sucrose 6-phosphate (relation type not given).
- The complex of AR0_14705 [ulaA] + AR0_14710 [ulaC] is linked to L-Ascorbate 6-phosphate (relation type not given).
- AR0_09130 [ptsH] activates AR0_09125 [fruA] by phosphorylation.
- AR0_09105 [fruK]/AR0_09120 [fruK] is linked to beta-D-Fructose 1,6-bisphosphate (relation type not given).
- Sucrose is linked to AR0_12820 [scrA] (relation type not given).
- Arbutin/Salicin is linked to AR0_07320 [bglF] (relation type not given).
- Ascorbate is linked to the complex of AR0_14705 [ulaA] + AR0_14710 [ulaC] (relation type not given).

[Genes]
- AR0_09105: fructose-1-phosphate kinase [K00882; EC 2.7.1.56]
- AR0_09120: phosphofructokinase [K00882; EC 2.7.1.56]
- AR0_07320: beta-glucoside PTS system EIICBA component [K02757; EC 2.7.1.-]
- AR0_09125: fructose PTS system EIIBC or EIIC component [K02770; EC 2.7.1.202]
- AR0_09130: phosphocarrier protein HPr [K02784]
- AR0_12820: PTS sucrose transporter subunit IIABC [K02810; EC 2.7.1.211]
- AR0_14710: ascorbate PTS system EIIA or EIIAB component [K02821; EC 2.7.1.194]
- AR0_14705: ascorbate PTS system EIIC component [K03475]
- AR0_09110: phosphoenolpyruvate-protein phosphotransferase (PTS system enzyme I) [K08483; EC 2.7.3.9]

This pathway is Phosphotransferase system (PTS) - Corynebacterium glutamicum ATCC 21831.
KEGG pathway cgj02060
Class: Environmental Information Processing > Membrane transport
